One subsystem of Path2Models BMID000000140455, a genome-scale metabolic model of Intrasporangium calvum (strain ATCC 23552 / DSM 43043 / JCM 3097 / NBRC 12989 / 7 KIP): 37 reactions and 93 genes.
The model assigns no subsystems; reactions are grouped by the KEGG pathway of their KEGG reaction, so a group may be only a fragment of its pathway. Arrows are two-way because the pipeline did not curate directions.

1. Succinate:CoA ligase (ADP-forming), EC 6.2.1.4, 6.2.1.5
   ADP + phosphate + succinyl-CoA(5-) <-> CoA + succinate(2-) + ATP  (intracellular)
   Genes: Intca_1062 or Intca_1063

2. Succinate:(acceptor) oxidoreductase, EC 1.3.5.1, 1.3.99.1
   H(+) + succinate(2-) + FAD <-> H(+) + FADH2 + fumarate(2-)  (intracellular)
   Genes: Intca_1201 or Intca_1202 or Intca_1203 or Intca_3158 or Intca_3163

3. (S)-malate hydro-lyase (fumarate-forming), EC 4.2.1.2
   H2O + fumarate(2-) <-> (S)-malate  (intracellular)
   Genes: Intca_0703 or Intca_2699 or MetaCyc_GH9U_717_MONOMER or MetaCyc_GH9U_2744_MONOMER

4. (S)-malate:NAD+ oxidoreductase, EC 1.1.1.299, 1.1.1.37, 1.1.1.38
   H(+) + NADH(2-) + oxaloacetate <-> NAD(+) + (S)-malate  (intracellular)
   Genes: Intca_1119 or MetaCyc_GH9U_3370_MONOMER

5. succinyl-CoA:malate CoA-transferase, EC 2.8.3.-
   succinyl-CoA(5-) + (S)-malate <-> (S)-malyl-CoA + succinate(2-)  (intracellular)
   Genes: Intca_1062 or Intca_1063

6. (3S)-3-carboxy-3-hydroxypropanoyl-CoA glyoxylate-lyase (acetyl-CoA-forming), EC 4.1.3.24
   acetyl-CoA(4-) + glyoxylate <-> (S)-malyl-CoA  (intracellular)
   Genes: Intca_2587

7. 5-methyltetrahydrofolate:NAD+ oxidoreductase, EC 1.5.1.20
   H(+) + NADH(2-) + (6R)-5,10-methylenetetrahydrofolate <-> 5-methyltetrahydrofolate(2-) + NAD(+)  (intracellular)
   Genes: Intca_1959 or MetaCyc_GH9U_1996_MONOMER

8. (S)-3-Hydroxybutanoyl-CoA:NAD+ oxidoreductase, EC 1.1.1.157, 1.1.1.211, 1.1.1.35
   H(+) + NADH(2-) + acetoacetyl-CoA(4-) <-> (S)-3-hydroxybutanoyl-CoA(4-) + NAD(+)  (intracellular)
   Genes: Intca_0237 or Intca_2421

9. (S)-3-Hydroxybutanoyl-CoA hydro-lyase, EC 4.2.1.-, 4.2.1.116, 4.2.1.17, 4.2.1.55
   H2O + crotonoyl-CoA(4-) <-> (S)-3-hydroxybutanoyl-CoA(4-)  (intracellular)
   Genes: Intca_0259 or Intca_1618 or MetaCyc_GH9U_263_MONOMER or MetaCyc_GH9U_399_MONOMER or MetaCyc_GH9U_1647_MONOMER or MetaCyc_GH9U_3186_MONOMER or MetaCyc_GH9U_3189_MONOMER

10. isocitrate hydro-lyase (cis-aconitate-forming), EC 4.2.1.3
   H2O + cis-aconitate(3-) <-> isocitrate(3-)  (intracellular)
   Genes: Intca_1927

11. Isocitrate:NADP+ oxidoreductase (decarboxylating), EC 1.1.1.42
   CO(2) + 2-oxoglutarate + NADPH <-> NADP(+) + isocitrate(3-)  (intracellular)
   Genes: Intca_0556

12. 3-oxopropanoate:NADP+ oxidoreductase (CoA-malonylating), EC 1.2.1.-, 1.2.1.18, 1.2.1.75
   H(+) + malonyl-CoA(5-) + NADPH <-> CoA + 3-oxopropanoate + NADP(+)  (intracellular)
   Genes: Intca_1759

13. 5,10-methylenetetrahydrofolate:NADP+ oxidoreductase, EC 1.5.1.5
   (6R)-5,10-methylenetetrahydrofolate + NADP(+) <-> (6R)-5,10-methenyltetrahydrofolate + NADPH  (intracellular)
   Genes: Intca_1111 or MetaCyc_GH9U_1128_MONOMER

14. 5,10-Methenyltetrahydrofolate 5-hydrolase (decyclizing), EC 3.5.4.9, 6.3.4.3
   H2O + (6R)-5,10-methenyltetrahydrofolate <-> H(+) + 10-formyltetrahydrofolate(2-)  (intracellular)
   Genes: Intca_1111 or MetaCyc_GH9U_2201_MONOMER or MetaCyc_GH9U_1128_MONOMER

15. Formate:tetrahydrofolate ligase (ADP-forming), EC 3.5.4.9, 6.3.4.3
   ATP + formate + (6S)-5,6,7,8-tetrahydrofolate <-> 10-formyltetrahydrofolate(2-) + ADP + phosphate  (intracellular)
   Genes: Intca_2160 or Intca_1066 or Intca_1067 or MetaCyc_GH9U_2201_MONOMER

16. formate:NADP+ oxidoreductase, EC 1.2.1.2, 1.2.1.43
   formate + NADP(+) <-> CO(2) + NADPH  (intracellular)
   Genes: Intca_2199 or Intca_2200 or Intca_2201 or Intca_2202 or MetaCyc_GH9U_129_MONOMER or MetaCyc_GH9U_2240_MONOMER

17. 2-oxoglutarate:ferredoxin oxidoreductase (decarboxylating), EC 1.2.7.3
   2 H(+) + CO(2) + 2 reduced ferredoxin + succinyl-CoA(5-) <-> CoA + 2 oxidized ferredoxin + 2-oxoglutarate  (intracellular)
   Genes: Intca_0708 or Intca_0709 or Intca_1226 or Intca_2017 or Intca_2018 or Intca_2203 or Intca_2477

18. carbon-monoxide,water:ferredoxin oxidoreductase, EC 1.2.7.4
   CO(2) + reduced ferredoxin <-> oxidized ferredoxin + H2O + carbon monoxide(1+)  (intracellular)
   Genes: Intca_0111 or Intca_0113

19. pyruvate:ferredoxin 2-oxidoreductase (CoA-acetylating), EC 1.2.7.-, 1.2.7.1
   H(+) + CO(2) + reduced ferredoxin + acetyl-CoA(4-) <-> CoA + oxidized ferredoxin + pyruvate  (intracellular)
   Genes: Intca_0248 or Intca_0249 or Intca_0250 or Intca_1226 or Intca_1366 or Intca_1367 or Intca_2017 or Intca_2059 or Intca_2203 or Intca_3138 or Intca_3139 or Intca_3070 or MetaCyc_GH9U_3124_MONOMER

20. Pyruvate:carbon-dioxide ligase (ADP-forming), EC 6.4.1.1
   pyruvate + ATP + bicarbonate <-> H(+) + oxaloacetate + ADP + phosphate  (intracellular)
   Genes: Intca_R0022 or MetaCyc_GH9U_1321_MONOMER

21. acetyl-CoA:oxaloacetate C-acetyltransferase [(pro-S)-carboxymethyl-forming, ADP-phosphorylating], EC 2.3.3.8, 4.1.3.6
   CoA + citrate + ATP <-> acetyl-CoA(4-) + oxaloacetate + ADP + phosphate  (intracellular)
   Genes: Intca_0748 or Intca_0823 or Intca_2606 or Intca_2586

22. Acetate:CoA ligase (AMP-forming), EC 6.2.1.1
   diphosphate(3-) + AMP + acetyl-CoA(4-) <-> CoA + acetate + ATP  (intracellular)
   Genes: Intca_0516 or MetaCyc_GH9U_2597_MONOMER or MetaCyc_GH9U_529_MONOMER

23. ATP:acetate phosphotransferase, EC 2.7.2.1, 2.7.2.15
   acetyl phosphate(2-) + ADP <-> acetate + ATP  (intracellular)
   Genes: Intca_0704 or MetaCyc_GH9U_718_MONOMER

24. Acetyl-CoA:acetyl-CoA C-acetyltransferase, EC 2.3.1.16, 2.3.1.9
   CoA + acetoacetyl-CoA(4-) <-> 2 acetyl-CoA(4-)  (intracellular)
   Genes: Intca_0938 or Intca_1413 or Intca_1890 or Intca_2410

25. acetyl-CoA:phosphate acetyltransferase, EC 2.3.1.8
   CoA + acetyl phosphate(2-) <-> acetyl-CoA(4-) + phosphate  (intracellular)
   Genes: Intca_0705 or MetaCyc_GH9U_719_MONOMER

26. Acetyl-CoA:carbon-dioxide ligase (ADP-forming), EC 6.4.1.2
   H(+) + malonyl-CoA(5-) + ADP + phosphate <-> acetyl-CoA(4-) + ATP + bicarbonate  (intracellular)
   Genes: Intca_3032 or Intca_1228

27. Propanoyl-CoA:carbon-dioxide ligase (ADP-forming), EC 6.4.1.3
   H(+) + (S)-methylmalonyl-CoA(5-) + ADP + phosphate <-> ATP + bicarbonate + propionyl-CoA(4-)  (intracellular)
   Genes: Intca_1244

28. L-erythro-3-Methylmalyl-CoA glyoxylate-lyase (propanoyl-CoA-forming), EC 4.1.3.24
   glyoxylate + propionyl-CoA(4-) <-> (2R,3S)-β-methylmalyl-CoA  (intracellular)
   Genes: Intca_2587

29. (3S)-citramalyl-CoA pyruvate-lyase (acetyl-CoA-forming), EC 4.1.3.22, 4.1.3.24, 4.1.3.25
   acetyl-CoA(4-) + pyruvate <-> (3S)-citramalyl-CoA(5-)  (intracellular)
   Genes: Intca_2587

30. (3S)-citryl-CoA oxaloacetate-lyase (acetyl-CoA-forming), EC 4.1.3.34
   acetyl-CoA(4-) + oxaloacetate <-> (3S)-citryl-CoA(6-)  (intracellular)
   Genes: MetaCyc_GH9U_2631_MONOMER

31. phosphate:oxaloacetate carboxy-lyase (adding phosphate;phosphoenolpyruvate-forming), EC 4.1.1.31
   H(+) + oxaloacetate + phosphate <-> CO(2) + H2O + phosphoenolpyruvate  (intracellular)
   Genes: Intca_0310

32. ATP:pyruvate,phosphate phosphotransferase, EC 2.7.9.1
   pyruvate + ATP + phosphate <-> H(+) + diphosphate(3-) + AMP + phosphoenolpyruvate  (intracellular)
   Genes: Intca_3330 or MetaCyc_GH9U_3385_MONOMER

33. ATP:pyruvate,water phosphotransferase, EC 2.7.9.2
   H2O + pyruvate + ATP <-> 2 H(+) + AMP + phosphoenolpyruvate + phosphate  (intracellular)
   Genes: Intca_0159 or Intca_1646 or MetaCyc_GH9U_163_MONOMER

34. citrate hydro-lyase (cis-aconitate-forming), EC 4.2.1.3, 4.2.1.4
   H2O + cis-aconitate(3-) <-> citrate  (intracellular)
   Genes: Intca_1927 or MetaCyc_GH9U_1964_MONOMER or MetaCyc_GH9U_3241_MONOMER or MetaCyc_GH9U_3242_MONOMER

35. (R)-Methylmalonyl-CoA CoA-carbonylmutase, EC 5.4.99.2
   succinyl-CoA(5-) <-> (R)-methylmalonyl-CoA(5-)  (intracellular)
   Genes: Intca_1058 or Intca_1209 or Intca_2805

36. Methylmalonyl-CoA epimerase, EC 5.1.99.1
   (R)-methylmalonyl-CoA(5-) <-> (S)-methylmalonyl-CoA(5-)  (intracellular)
   Genes: Intca_2411

37. 3-Hydroxypropionyl-CoA hydro-lyase, EC 4.2.1.116, 4.2.1.17
   H2O + acryloyl-CoA(4-) <-> 3-hydroxypropanoyl-CoA(4-)  (intracellular)
   Genes: Intca_0259 or Intca_1618

Subsystem: Carbon fixation pathways in prokaryotes